Cardiolipin Biosynthesis CL(14:1(11Z)/14:1(11Z)/15:0/27:1(9Z)) (PW009368)

Organism: Saccharomyces cerevisiae S288C
Source: YMDB

Proteins:
Probable 1-acyl-sn-glycerol-3-phosphate acyltransferase (SLC1, YDL052C, P33333); Glycerol-3-phosphate O-acyltransferase 1 (GPT1, YBL011W, P32784); Glycerol-3-phosphate O-acyltransferase 2 (GPT2, YKR067W, P36148); Lysophospholipid acyltransferase (ALE1, YOR175C, Q08548); CDP-diacylglycerol--glycerol-3-phosphate 3-phosphatidyltransferase (PGS1, YCL004W, P25578); Phosphatidate cytidylyltransferase (CDS1, YBR029C, P38221); Cardiolipin synthase (CRD1, YDL142C, Q07560); Lipase 5 (TGL5, YOR081C, Q12043); Lipase 4 (TGL4, YKR089C, P36165); Phosphatidylglycerophosphatase GEP4, mitochondrial (GEP4, YHR100C, P38812); Taz1p (N1NWI7); Cld1p (N1P9W4); Mitochondrial distribution and morphology protein 35 (MDM35, YKL053C-A, O60200); Mitochondrial distribution and morphology protein 10 (MDM10, YAL010C, P18409); Maintenance of mitochondrial morphology protein 1 (MMM1, YLL006W, P41800); Mitochondrial distribution and morphology protein 34 (MDM34, YGL219C, P53083); Phosphatidate cytidylyltransferase, mitochondrial (TAM41, YGR046W, P53230); Protein UPS1, mitochondrial (UPS1, YLR193C, Q05776); Lysophosphatidic acid:oleoyl-CoA acyltransferase 1 (LOA1, YPR139C, Q06508); Mitochondrial distribution and morphology protein 12 (MDM12, YOL009C, Q92328)

Metabolites:
Coenzyme A; Glycerol 3-phosphate; Pyrophosphate; LPA(16:0/0:0); Cytidine triphosphate; Palmityl-CoA; Dihydroxyacetone phosphate; Cytidine monophosphate; NADPH; NADP; hexadec-2-enoyl-CoA; palmitoyl-CoA; hydron; water; phosphate; PA(16:0/16:1(9Z)); CL(14:1(11Z)/14:1(11Z)/15:0/27:1(9Z)); 1-MLCL(0:0/16:0/16:0/16:0); 2-MLCL(16:0/16:0/16:0/0:0); CDP-DG(14:1(11Z)/14:1(11Z)); CDP-DG(15:0/27:1(9Z)); PA(14:1(11Z)/14:1(11Z)); PGP(16:0/16:0); PG(16:0/16:0); Glycerone phosphate

Reactions of these enzymes among the pathway's metabolites:
1. PA(14:1(11Z)/14:1(11Z)) + Hydrogen Ion + Cytidine triphosphate => Pyrophosphate + CDP-DG(14:1(11Z)/14:1(11Z)); enzyme: Phosphatidate cytidylyltransferase (CDS1), Phosphatidate cytidylyltransferase, mitochondrial (TAM41)
2. CDP-DG(14:1(11Z)/14:1(11Z)) + Glycerol 3-phosphate => PGP(16:0/16:0) + Hydrogen Ion + Cytidine monophosphate; enzyme: CDP-diacylglycerol--glycerol-3-phosphate 3-phosphatidyltransferase (PGS1)
3. PGP(16:0/16:0) + water => phosphate + PG(16:0/16:0); enzyme: Phosphatidylglycerophosphatase GEP4, mitochondrial (GEP4)
4. PG(16:0/16:0) + CDP-DG(15:0/27:1(9Z)) => Cytidine monophosphate + Hydrogen Ion + CL(14:1(11Z)/14:1(11Z)/15:0/27:1(9Z)); enzyme: Cardiolipin synthase (CRD1)
5. CL(14:1(11Z)/14:1(11Z)/15:0/27:1(9Z)) => 1-MLCL(0:0/16:0/16:0/16:0); enzyme: Cld1p (N1P9W4)
6. 2-MLCL(16:0/16:0/16:0/0:0) => CL(14:1(11Z)/14:1(11Z)/15:0/27:1(9Z)); enzyme: Taz1p (N1NWI7)